One subsystem of 72361.9 (emmamglass/ProbioticsAndWomensHealth), a genome-scale metabolic model of Bacillus vallismortis: 4 reactions and 2 genes.
The model file names no subsystems; reactions are grouped by the subsystem or pathway that their identifiers have in BiGG, VMH, KEGG or MetaCyc, so a group may be only a fragment of its pathway.
Gene identifiers with a prefix, such as lep:Lepto7376_3637, appear to be sequence matches in KEGG and can belong to other species.

1. Zeaxanthin Glucosyltransferase, EC 2.4.1.276
   Zeaxanthin + 2 UDP-glucose <=> Zeaxanthin diglucoside + 2 UDP  (cytosol)
   Genes: lep:Lepto7376_3637

2. Prephytoene-Diphosphate Synthase, EC 2.5.1.32, 2.5.1.99
   2 Geranylgeranyl diphosphate => PPi + H+ + Prephytoene diphosphate  (cytosol)
   Genes: bst:GYO_1387

3. Prephytoene-Diphosphate Synthase, EC 2.5.1.32
   Prephytoene diphosphate <=> 15-cis-Phytoene + PPi + H+  (cytosol)
   Genes: bst:GYO_1387

4. PSase, EC 2.5.1.32
   Prephytoene diphosphate <=> Phytoene + PPi + H+  (cytosol)
   Genes: bst:GYO_1387

Subsystem: Carotenoid biosynthesis